Prokaryote_Universal (emmamglass/reconstructor): Naphthalene degradation
Organism: an organism or community that the file does not name
75 reactions.
The model file names no subsystems; reactions are grouped by the subsystem or pathway that their identifiers have in BiGG, VMH, KEGG or MetaCyc, so a group may be only a fragment of its pathway.

reaction | equation | compartment | EC | gene rule | PMID
naphthalene,NADH:oxygen oxidoreductase (1,2-hydroxylating) | NADH + O2 + H+ + Naphthalene → NAD + cis-1,2-Dihydronaphthalene-1,2-diol | cytosol | 1.14.12.12 | - | -
cis-1,2-dihydronaphthalene-1,2-diol:NAD+ 1,2-oxidoreductase | NAD + cis-1,2-Dihydronaphthalene-1,2-diol → NADH + H+ + 1,2-Naphthalenediol | cytosol | 1.3.1.29 | - | -
Naphthalene-1,2-Diol:Oxygen Oxidoreductase | O2 + 1,2-Naphthalenediol → H+ + 2-Hydroxychromene-2-carboxylate | cytosol | 1.13.11.-, 1.13.11.56 | - | -
1,2-DHN dioxygenase | O2 + 1,2-Naphthalenediol → H+ + 2-Hydroxychromene-2-carboxylate | cytosol | 1.13.11.-, 1.13.11.56 | - | -
1,2-DHN dioxygenase | O2 + 1,2-Naphthalenediol → H+ + 2-Hydroxychromene-2-carboxylate | cytosol | 1.13.11.-, 1.13.11.56 | - | -
rxn04708 | Decahydro-2-naphthoic acid → 6 H+ + 5,6,7,8-Tetrahydro-2-naphthoic acid | cytosol | - | - | -
rxn04707 | 5,6,7,8-Tetrahydro-2-naphthoic acid → 4 H+ + 2-Naphthoic acid | cytosol | - | - | -
rxn04737 | H2O + NAD + 2-Naphthaldehyde ⇌ NADH + 2 H+ + 2-Naphthoic acid | cytosol | 1.2.1.- | - | -
R06928 | H2O + NAD + 2-Naphthaldehyde ⇌ NADH + 2 H+ + 2-Naphthoic acid | cytosol | 1.2.1.- | - | -
rxn39782_c | O2 + FADH2 + 2-Naphthoic acid → H2O + FAD + 1-Hydroxy-2-naphthoate | cytosol | - | - | -
rxn04712 | Fumarate + 2-Methylnaphthalene ⇌ Naphthyl-2-methyl-succinic acid | cytosol | 4.1.99.- | - | -
rxn04713 | Succinyl-CoA + Naphthyl-2-methyl-succinic acid ⇌ Succinate + Naphthyl-2-methyl-succinyl-CoA | cytosol | 2.8.3.- | - | -
R06904 | Succinyl-CoA + Naphthyl-2-methyl-succinic acid ⇌ Succinate + Naphthyl-2-methyl-succinyl-CoA | cytosol | 2.8.3.- | - | -
rxn04714 | Naphthyl-2-methyl-succinyl-CoA ⇌ 2 H+ + Naphthyl-2-methylene-succinyl-CoA | cytosol | 1.3.99.- | - | -
rxn04715 | H2O + Naphthyl-2-methylene-succinyl-CoA ⇌ Naphthyl-2-hydroxymethyl-succinyl CoA | cytosol | 4.2.1.- | - | -
rxn04716 | Naphthyl-2-hydroxymethyl-succinyl CoA → 2 H+ + Naphthyl-2-oxomethyl-succinyl-CoA | cytosol | 1.1.-.- | - | -
rxn04717 | CoA + Naphthyl-2-oxomethyl-succinyl-CoA ⇌ Succinyl-CoA + 2-Naphthoyl-CoA | cytosol | 2.3.1.- | - | -
R06908 | CoA + Naphthyl-2-oxomethyl-succinyl-CoA ⇌ Succinyl-CoA + 2-Naphthoyl-CoA | cytosol | 2.3.1.- | - | -
rxn07671 | H2O + 2-Naphthoyl-CoA → CoA + H+ + 2-Naphthoic acid | cytosol | 2.8.3.- | - | -
R07881 | H2O + 2-Naphthoyl-CoA → CoA + H+ + 2-Naphthoic acid | cytosol | 2.8.3.- | - | -
R06906 | H2O + Naphthyl-2-methylene-succinyl-CoA ⇌ Naphthyl-2-hydroxymethyl-succinyl CoA | cytosol | 4.2.1.- | - | -
R06907 | Naphthyl-2-hydroxymethyl-succinyl CoA → 2 H+ + Naphthyl-2-oxomethyl-succinyl-CoA | cytosol | 1.1.-.- | - | -
R06905 | Naphthyl-2-methyl-succinyl-CoA ⇌ 2 H+ + Naphthyl-2-methylene-succinyl-CoA | cytosol | 1.3.99.- | - | -
R06903 | Fumarate + 2-Methylnaphthalene ⇌ Naphthyl-2-methyl-succinic acid | cytosol | 4.1.99.- | - | -
naphthalene,NADH:oxygen oxidoreductase (1,2-hydroxylating) | NADH + O2 + H+ + 1-Methylnaphthalene → NAD + cis-1,2-Dihydroxy-1,2-dihydro-8-methylnaphthalene | cytosol | 1.14.12.12 | - | -
cis-1,2-dihydronaphthalene-1,2-diol:NAD+ 1,2-oxidoreductase | NAD + cis-1,2-Dihydroxy-1,2-dihydro-8-methylnaphthalene → NADH + H+ + 1,2-Dihydroxy-8-methylnaphthalene | cytosol | 1.3.1.29 | - | -
rxn04720 | O2 + 1,2-Dihydroxy-8-methylnaphthalene → H+ + 2-Hydroxy-8-methylchromene-2-carboxylate | cytosol | 1.13.-.- | - | -
rxn04721 | 2-Hydroxy-3-methylbenzalpyruvate → 2-Hydroxy-8-methylchromene-2-carboxylate | cytosol | 5.3.99.- | - | -
rxn04722 | H2O + 2-Hydroxy-3-methylbenzalpyruvate ⇌ Pyruvate + 3-Methylsalicylaldehyde | cytosol | 4.2.1.- | - | -
(3E)-4-(2-Hydroxyphenyl)-2-Oxobut-3-Enoate Hydro-Lyase | Pyruvate + Salicylaldehyde ⇌ H2O + trans-O-Hydroxybenzylidenepyruvate | cytosol | 4.1.2.45, 4.2.1.- | - | -
2-Hydroxy-2H-Chromene-2-Carboxylate---(3E)-4-(2-Hydroxyphenyl)-2-Oxobut-3-Enoate Isomerase | trans-O-Hydroxybenzylidenepyruvate → 2-Hydroxychromene-2-carboxylate | cytosol | 5.3.99.-, 5.99.1.4 | - | -
rxn06861 | Pyruvate + Salicylaldehyde ⇌ H2O + trans-O-Hydroxybenzylidenepyruvate | cytosol | 4.1.2.45, 4.2.1.- | - | -
2-hydroxy-2H-chromene-2-carboxylate-(3E)-4-(2-hydroxyphenyl)-2-oxobut-3-enoate isomerase | trans-O-Hydroxybenzylidenepyruvate → 2-Hydroxychromene-2-carboxylate | cytosol | 5.3.99.-, 5.99.1.4 | - | -
2-hydroxy-2H-chromene-2-carboxylate-(3E)-4-(2-hydroxyphenyl)-2-oxobut-3-enoate isomerase | trans-O-Hydroxybenzylidenepyruvate → 2-Hydroxychromene-2-carboxylate | cytosol | 5.3.99.-, 5.99.1.4 | - | -
(3E)-4-(2-hydroxyphenyl)-2-oxobut-3-enoate hydro-lyase | H2O + trans-O-Hydroxybenzylidenepyruvate ⇌ Pyruvate + Salicylaldehyde | cytosol | 4.1.2.45, 4.2.1.- | - | -
rxn04732 | H2O + 2-Hydroxy-3-carboxybenzalpyruvate ⇌ Pyruvate + 3-Formylsalicylic acid | cytosol | 4.2.1.- | - | -
rxn04743 | H2O + 2-Hydroxy-4-hydroxymethylbenzalpyruvate ⇌ Pyruvate + 4-Hydroxymethylsalicylaldehyde | cytosol | 4.2.1.- | - | -
(3E)-4-(2-hydroxyphenyl)-2-oxobut-3-enoate hydro-lyase | H2O + trans-O-Hydroxybenzylidenepyruvate ⇌ Pyruvate + Salicylaldehyde | cytosol | 4.1.2.45, 4.2.1.- | - | -
salicylaldehyde:NAD+ oxidoreductase | H2O + NAD + Salicylaldehyde ⇌ NADH + 2 H+ + SALC | cytosol | 1.2.1.-, 1.2.1.65 | - | -
rxn07523 | NADH + O2 + H+ + SALC → H2O + NAD + Gentisate | cytosol | 1.14.13.-, 1.14.13.172 | - | -
Salicylate,Nadph:Oxygen Oxidoreductase (5-Hydroxylating) | NADPH + O2 + H+ + SALC → H2O + NADP + Gentisate | cytosol | 1.14.13.- | - | -
Salicylaldehyde Nad Oxidoreductase | H2O + NAD + Salicylaldehyde ⇌ NADH + 2 H+ + SALC | cytosol | 1.2.1.-, 1.2.1.65 | - | -
Salicylaldehyde:Nad+ Oxidoreductase | H2O + NAD + Salicylaldehyde ⇌ NADH + 2 H+ + SALC | cytosol | 1.2.1.-, 1.2.1.65 | - | -
Salicylaldehyde:Nad+ Oxidoreductase | H2O + NAD + Salicylaldehyde ⇌ NADH + 2 H+ + SALC | cytosol | 1.2.1.-, 1.2.1.65 | - | -
rxn04744 | H2O + NAD + 4-Hydroxymethylsalicylaldehyde ⇌ NADH + 2 H+ + 4-Hydroxymethylsalicylate | cytosol | 1.2.1.- | - | -
Salicylate,Nadh:Oxygen Oxidoreductase (1-Hydroxylating,Decarboxylating) | NADH + O2 + 2 H+ + 4-Hydroxymethylsalicylate → H2O + NAD + CO2 + 4-Hydroxymethylcatechol | cytosol | 1.14.13.1 | - | -
rxn04733 | H2O + O2 + 3-Formylsalicylic acid → H2O2 + H+ + 2-Hydroxyisophthalic acid | cytosol | 1.2.3.- | - | -
rxn04734 | H+ + 2-Hydroxyisophthalic acid → CO2 + SALC | cytosol | 4.1.1.- | - | -
rxn04723 | H2O + NAD + 3-Methylsalicylaldehyde ⇌ NADH + 2 H+ + 3-Methylsalicylate | cytosol | 1.2.1.- | - | -
Salicylate,Nadh:Oxygen Oxidoreductase (1-Hydroxylating,Decarboxylating) | NADH + O2 + 2 H+ + 3-Methylsalicylate → H2O + NAD + CO2 + 3-Methylcatechol | cytosol | 1.14.13.1 | - | -
rxn04725 | NADH + O2 + H+ + 1-Methylnaphthalene → H2O + NAD + 1-Naphthalenemethanol | cytosol | 1.14.13.- | - | -
1-Hydroxymethylnaphthalene:Nad+ Oxidoreductase | NAD + 1-Naphthalenemethanol ⇌ NADH + H+ + 1-Naphthaldehyde | cytosol | 1.1.1.1 | - | -
rxn04727 | H2O + NAD + 1-Naphthaldehyde ⇌ NADH + 2 H+ + 1-Naphthoic acid | cytosol | 1.2.1.- | - | -
rxn04728 | NADH + O2 + H+ + 1-Naphthoic acid → NAD + cis-1,2-Dihydroxy-1,2-dihydro-8-carboxynaphthalene | cytosol | 1.14.12.- | - | -
rxn04729 | cis-1,2-Dihydroxy-1,2-dihydro-8-carboxynaphthalene → 2 H+ + 1,2-Dihydroxy-8-carboxynaphthalene | cytosol | 1.1.-.- | - | -
rxn04730 | O2 + 1,2-Dihydroxy-8-carboxynaphthalene → H+ + 2-Carboxy-2-hydroxy-8-carboxychromene | cytosol | 1.13.-.- | - | -
rxn04731 | 2-Hydroxy-3-carboxybenzalpyruvate → 2-Carboxy-2-hydroxy-8-carboxychromene | cytosol | 5.3.99.- | - | -
rxn04735 | NADH + O2 + H+ + 2-Methylnaphthalene → H2O + NAD + (2-Naphthyl)methanol | cytosol | 1.14.13.- | - | -
(2-Naphthyl)Methanol:Nad+ Oxidoreductase | NAD + (2-Naphthyl)methanol ⇌ NADH + H+ + 2-Naphthaldehyde | cytosol | 1.1.1.1 | - | -
Alcohol:Nad+ Oxidoreductase | NAD + (2-Naphthyl)methanol ⇌ NADH + H+ + 2-Naphthaldehyde | cytosol | 1.1.1.1 | - | -
naphthalene,NADH:oxygen oxidoreductase (1,2-hydroxylating) | NADH + O2 + H+ + (2-Naphthyl)methanol → NAD + cis-1,2-Dihydroxy-1,2-dihydro-7-hydroxymethylnaphthalene | cytosol | 1.14.12.12 | - | -
cis-1,2-dihydronaphthalene-1,2-diol:NAD+ 1,2-oxidoreductase | NAD + cis-1,2-Dihydroxy-1,2-dihydro-7-hydroxymethylnaphthalene → NADH + H+ + 1,2-Dihydroxy-7-hydroxymethylnaphthalene | cytosol | 1.3.1.29 | - | -
rxn04741 | O2 + 1,2-Dihydroxy-7-hydroxymethylnaphthalene → H+ + 2-Hydroxy-7-hydroxymethylchromene-2-carboxylate | cytosol | 1.13.-.- | - | -
rxn04742 | 2-Hydroxy-4-hydroxymethylbenzalpyruvate → 2-Hydroxy-7-hydroxymethylchromene-2-carboxylate | cytosol | 5.3.99.- | - | -
naphthalene,NADH:oxygen oxidoreductase (1,2-hydroxylating) | NADH + O2 + H+ + 2-Methylnaphthalene → NAD + cis-1,2-Dihydroxy-1,2-dihydro-7-methylnaphthalene | cytosol | 1.14.12.12 | - | -
Salicylate,Nadh:Oxygen Oxidoreductase (1-Hydroxylating,Decarboxylating) | NADH + O2 + 2 H+ + m-Cresotic acid → H2O + NAD + CO2 + 4-Methylcatechol | cytosol | 1.14.13.1 | - | -
Naphthalene Disulfonate 1,2-Dioxygenase | O2 + 2 H+ + 1,6-Naphthalenedisulfonic acid → Sulfite + 1,2-Dihydroxynaphthalene-6-sulfonate | cytosol | 1.14.99.- | - | -
rxn07498 | O2 + 1,2-Dihydroxynaphthalene-6-sulfonate → H+ + (Z)-4-(2-Hydroxy-5-sulfonatophenyl)-2-oxo-3-butenoate | cytosol | 1.13.11.- | - | -
R07685 | 2 H2O + (Z)-4-(2-Hydroxy-5-sulfonatophenyl)-2-oxo-3-butenoate → Pyruvate + 3 H+ + 5-Sulfosalicylate | cytosol | - | - | -
rxn07500 | O2 + 4 H+ + 2 5-Sulfosalicylate → 2 Sulfite + 2 Gentisate | cytosol | - | - | -
rxn39850_c | O2 + H+ + 5-Sulfosalicylate → Sulfate + Gentisate | cytosol | - | - | -
Naphthalene Disulfonate 1,2-Dioxygenase | O2 + 2 H+ + 2,6-Naphthalenedisulfonic acid → Sulfite + 1,2-Dihydroxynaphthalene-6-sulfonate | cytosol | 1.14.99.- | - | -
Naphthalene Disulfonate 1,2-Dioxygenase | O2 + 2 H+ + Naphthalene-1-sulfonate → Sulfite + 1,2-Naphthalenediol | cytosol | 1.14.99.- | - | -
Naphthalene Disulfonate 1,2-Dioxygenase | O2 + 2 H+ + Naphthalene-2-sulfonate → Sulfite + 1,2-Naphthalenediol | cytosol | 1.14.99.- | - | -
R06926 | NADH + O2 + H+ + 2-Methylnaphthalene → H2O + NAD + (2-Naphthyl)methanol | cytosol | 1.14.13.- | - | -